Propanoate metabolism in an organism or community that the file does not name
Subsystem of unknown_taxon_SEED_model (freiburgermsu/CommScores), a genome-scale metabolic model of an organism or community that the file does not name. It holds 7 reactions and 34 genes.
The model file names no subsystems; reactions are grouped by the subsystem or pathway that their identifiers have in BiGG, VMH, KEGG or MetaCyc, so a group may be only a fragment of its pathway.

- Methylisocitrate <=> Pyruvate + Succinate in the cytosol. 2S 3R 3 hydroxybutane 1 2 3 tricarboxylate pyruvate lyase succinate forming (EC 4.1.3.30), encoded by PH_S13_assembly.RAST.CDS.2957 or PH_S13_assembly.RAST.CDS.2957_mRNA.
- Glycerone-phosphate => Phosphate + 2-Oxopropanal in the cytosol. glycerone phosphate phosphate lyase methylglyoxal forming (EC 4.2.3.3), encoded by PH_S13_assembly.RAST.CDS.5716 or PH_S13_assembly.RAST.CDS.5716_mRNA.
- CoA + Propionyladenylate => AMP + H+ + Propionyl-CoA in the cytosol. Propionyladenylate CoA propionyltransferase (EC 6.2.1.1, 6.2.1.17), encoded by PH_S13_assembly.RAST.CDS.2700 or PH_S13_assembly.RAST.CDS.2700_mRNA or PH_S13_assembly.RAST.CDS.2744 or PH_S13_assembly.RAST.CDS.2744_mRNA or PH_S13_assembly.RAST.CDS.4490 or PH_S13_assembly.RAST.CDS.4490_mRNA or PH_S13_assembly.RAST.CDS.5489 or PH_S13_assembly.RAST.CDS.5489_mRNA or PH_S13_assembly.RAST.CDS.6017 or PH_S13_assembly.RAST.CDS.6017_mRNA.
- H2O + Oxaloacetate + Propionyl-CoA => CoA + H+ + 2-Methylcitrate in the cytosol. propanoyl CoA oxaloacetate C propanoyltransferase thioester hydrolysing 1 carboxyethyl forming (EC 2.3.3.5, 4.1.3.31), encoded by PH_S13_assembly.RAST.CDS.2958 or PH_S13_assembly.RAST.CDS.2958_mRNA.
- Phosphate + Propionyl-CoA <=> CoA + Propionyl phosphate in the cytosol. propanoyl CoA phosphate propanoyltransferase (EC 2.3.1.-, 2.3.1.222, 2.3.1.8), encoded by PH_S13_assembly.RAST.CDS.3807.
- Methylisocitrate <=> H2O + cis-2-Methylaconitate in the cytosol. (2S,3R)-3-Hydroxybutane-1,2,3-tricarboxylate hydro-lyase (EC 4.2.1.99), encoded by PH_S13_assembly.RAST.CDS.352 or PH_S13_assembly.RAST.CDS.97.
- NADH + H+ + Propanal <=> NAD + Optal in the cytosol. Propane-1,3-diol:NAD+ 1-oxidoreductase (EC 1.1.1.1, 1.1.1.202), encoded by PH_S13_assembly.RAST.CDS.108 or PH_S13_assembly.RAST.CDS.108_mRNA or PH_S13_assembly.RAST.CDS.219 or PH_S13_assembly.RAST.CDS.236 or PH_S13_assembly.RAST.CDS.236_mRNA or PH_S13_assembly.RAST.CDS.2436 or PH_S13_assembly.RAST.CDS.2436_mRNA or PH_S13_assembly.RAST.CDS.2632 or PH_S13_assembly.RAST.CDS.2632_mRNA or PH_S13_assembly.RAST.CDS.318 or PH_S13_assembly.RAST.CDS.318_mRNA or PH_S13_assembly.RAST.CDS.6109 or PH_S13_assembly.RAST.CDS.6109_mRNA or PH_S13_assembly.RAST.CDS.847 or PH_S13_assembly.RAST.CDS.847_mRNA.